SRR9274765.asm1 (Gibbons-Lab/2021_microbiome_course_data): NAD Metabolism
Organism: an organism or community that the file does not name
5 reactions and 4 genes.
The model file names no subsystems; reactions are grouped by the subsystem or pathway that their identifiers have in BiGG, VMH, KEGG or MetaCyc, so a group may be only a fragment of its pathway.

1. Deamino-NAD+ nucleotidohydrolase, EC 3.6.1.22, 3.6.1.9
   Deamino-NAD+ + H2O -> AMP + 2 H+ + Nicotinate D-ribonucleotide  (cytosol)
   Genes: k141_180_19

2. Nicotinate-mononucleotide adenylyltransferase, EC 6.3.5.1
   ATP + Deamino-NAD+ + L-Glutamine + H2O -> AMP + L-Glutamate + H+ + NAD+ + Diphosphate  (cytosol)
   Genes: k141_160_134

3. Nicotinamide ribonucleotide phosphohydrolase, EC 3.1.3.-, 3.1.3.5
   H2O + NMN -> Phosphate + N Ribosylnicotinamide  (cytosol)
   Genes: k141_164_6

4. Purine nucleoside phosphorylase, EC 2.4.2.1
   Phosphate + N Ribosylnicotinamide <-> H+ + Nicotinamide + Alpha-D-Ribose 1-phosphate  (cytosol)
   Genes: k141_127_4

5. Nucleotide phosphatase, EC 2.4.2.1
   H+ + Nicotinate + Alpha-D-Ribose 1-phosphate -> Nicotinate D-ribonucleoside + Phosphate  (cytosol)
   Genes: k141_127_4